One subsystem of gimme_rna_output (diCenzo-GC/Tn-Core), a genome-scale metabolic model of an organism or community that the file does not name: 10 reactions and 16 genes.
The model file names no subsystems; reactions are grouped by the subsystem or pathway that their identifiers have in BiGG, VMH, KEGG or MetaCyc, so a group may be only a fragment of its pathway.

reaction | equation | compartment | EC | gene rule | PMID
S Lactoylglutathione methylglyoxal lyase isomerizing | (R)-S-Lactoylglutathione -> GSH + 2-Oxopropanal | cytosol | 4.4.1.5 | smc00290 | -
(S)-lactaldehyde:NAD+ oxidoreductase | H2O + NAD + L-Lactaldehyde -> 2 H+ + NADH + L-Lactate | cytosol | 1.2.1.-, 1.2.1.21, 1.2.1.22 | (smc04385 or smb20891) or (smc02322 and smc02322) | -
(S)-Lactate:ferricytochrome-c 2-oxidoreductase | L-Lactate + 2 Cytochrome c3+ -> 2 H+ + Pyruvate + 2 Cytochrome c2+ | cytosol | 1.1.2.3 | smc01740 or smc01712 or smb20850 | -
ATP:pyruvate,orthophosphate phosphotransferase | H+ + ATP + Phosphate + Pyruvate -> PPi + Phosphoenolpyruvate + AMP | cytosol | 2.7.9.1 | smc00025 | -
L-Malate glyoxylate-lyase (CoA-acetylating) | Acetyl-CoA + H2O + Glyoxalate -> H+ + CoA + L-Malate | cytosol | 2.3.3.9, 4.1.3.2 | smc02581 | -
(S)-Malate:NADP+ oxidoreductase(oxaloacetate-decarboxylating) | NADP + L-Malate -> CO2 + NADPH + Pyruvate | cytosol | 1.1.1.40 | smc01126 | -
(S)-Malate:NADP+ oxidoreductase(oxaloacetate-decarboxylating) | NAD + L-Malate -> CO2 + NADH + Pyruvate | cytosol | 1.1.1.38, 1.1.1.39 | smc00169 | -
S-(2-Hydroxyacyl)glutathione hydrolase | H2O + (R)-S-Lactoylglutathione -> H+ + GSH + D-Lactate | cytosol | 3.1.2.6 | smc00708 or smb20991 or smb20992 | -
(R)-Lactate:ferricytochrome-c 2-oxidoreductase | D-Lactate + Cytochrome c3+ -> H+ + Pyruvate + Cytochrome c2+ | cytosol | 1.1.2.4 | smc01455 | -
Acetyl phosphate phosphohydrolase | Acetylphosphate + H2O -> 2 H+ + Acetate + Phosphate | cytosol | 3.6.1.7 | smb20590 | -

Genes: smc00290, smc04385, smb20891, smc02322, smc02581, smc00708, smb20991, smb20992, smc01126, smb20590, smc01740, smc01712, smb20850, smc00169, smc00025, smc01455

Subsystem: Pyruvate metabolism